847.8 (emmamglass/ProbioticsAndWomensHealth): Aminobenzoate degradation
Organism: Oxalobacter formigenes
11 reactions and 8 genes.
The model file names no subsystems; reactions are grouped by the subsystem or pathway that their identifiers have in BiGG, VMH, KEGG or MetaCyc, so a group may be only a fragment of its pathway.
The model names genes by KEGG entries, such as ofo:BRW83_0621. These are probably homologs, not this organism's own genes.

1. 4-Hydroxybenzoylformate carboxy-lyase (rxn01933_c), EC 4.1.1.7
   4-Hydroxybenzoylformate + H+ → CO2 + p-Hydroxybenzaldehyde  (cytosol)
   Genes: ofo:BRW83_0621

2. Benzoylformate Carboxy-Lyase (Benzaldehyde-Forming) (rxn01294_c), EC 4.1.1.7
   Benzoylformate + H+ → Benzaldehyde + CO2  (cytosol)
   Genes: ofo:BRW83_0621

3. 4-Hydroxybenzoate Carboxy-Lyase (Phenol-Forming) (rxn00921_c), EC 4.1.1.61
   4-Hydroxybenzoate + H+ → Phenol + CO2  (cytosol)
   Genes: ofo:BRW83_0215

4. vanillin:NAD oxidoreductase (rxn03969_c), EC 1.2.1.67
   Vanillin + H2O + NAD ⇌ Vanillate + NADH + 2 H+  (cytosol)
   Genes: pstg:E8M01_18255

5. Acylamide aminohydrolase (rxn03869_c), EC 3.5.1.4
   Benzamide + H2O → Benzoate + NH3  (cytosol)
   Genes: lagg:B0E33_10030

6. Nitrile aminohydrolase (rxn03870_c), EC 3.5.5.1
   Cyanobenzene + 2 H2O ⇌ NH3 + Benzoate  (cytosol)
   Genes: dar:Daro_3329

7. 3-(hydroxyamino)phenol hydroxymutase (rxn04795_c), EC 5.4.4.3
   3-Hydroxyaminophenol → Aminohydroquinone  (cytosol)
   Genes: ofo:BRW83_2038

8. 3-(hydroxyamino)phenol hydroxymutase (rxn16144_c), EC 5.4.4.3
   3-Hydroxyaminophenol → 3,4-Dihydroxyaniline  (cytosol)
   Genes: ofo:BRW83_2038

9. 4-nitrophenol,NADH:oxygen oxidoreductase (2-hydroxylating) (rxn02165_c), EC 1.14.13.29
   PNP + NADH + O2 + H+ ⇌ 4-Nitrocatechol + H2O + NAD  (cytosol)
   Genes: mih:BJP65_03160

10. nitrosobenzene:NADP+ oxidoreductase (rxn31962_c), EC 1.7.1.-
   Nitrobenzol + NADPH + H+ ⇌ Nitrosobenzene + H2O + NADP  (cytosol)
   Genes: ag:AAK26512

11. hydroxylaminobenzene:NADP+ oxidoreductase (rxn32220_c), EC 1.7.1.-
   NADPH + H+ + Nitrosobenzene ⇌ N-Hydroxyarylamine + NADP  (cytosol)
   Genes: ag:AAK26512

Genes: ofo:BRW83_0621, ofo:BRW83_0215, pstg:E8M01_18255, lagg:B0E33_10030, ofo:BRW83_2038, dar:Daro_3329, mih:BJP65_03160, ag:AAK26512